Model Exported from COBRA Toolbox (ssbio/Staph): Glycolysis / Gluconeogenesis
Organism: Staphylococcus aureus subsp. aureus USA300
8 reactions and 16 genes.
The model file names no subsystems; reactions are grouped by the subsystem or pathway that their identifiers have in BiGG, VMH, KEGG or MetaCyc, so a group may be only a fragment of its pathway.

1. enolase (ENO), EC 4.2.1.11
   D__Glycerate 2__phosphate => H2O + Phosphoenolpyruvate  (c or e or p or w)
   Genes: SAUSA300_0760

2. glucose-6-phosphate phosphatase (G6PP), EC 3.1.3.58, 3.1.3.9
   D__Glucose 6__phosphate + H2O => D Glucose + Phosphate  (c or e or p or w)
   Genes: SAUSA300_2561

3. glycine-cleavage complex (GCCc), EC 1.8.1.4
   Dihydrolipolprotein + Nicotinamide adenine dinucleotide => H+ + Lipoylprotein + Nicotinamide adenine dinucleotide __ reduced  (c or e or p or w)
   Genes: (SAUSA300_0996 and SAUSA300_0791) or SAUSA300_0325 or (SAUSA300_0791 and SAUSA300_1496 and SAUSA300_1497)

4. pyruvate dehydrogenase (PDH), EC 1.2.1, 1.2.1.51, 1.2.4.1
   Coenzyme A + Nicotinamide adenine dinucleotide + Pyruvate => Acetyl CoA + CO2 + Nicotinamide adenine dinucleotide __ reduced  (c or e or p or w)
   Genes: SAUSA300_0993 and SAUSA300_0994 and SAUSA300_0996 and SAUSA300_0995

5. glucose-6-phosphate isomerase (PGI), EC 5.3.1.9
   D__Glucose 6__phosphate => D__Fructose 6__phosphate  (c or e or p or w)
   Genes: SAUSA300_0865

6. phosphofructokinase (PFK), EC 2.7.1.11
   ATP + D__Fructose 6__phosphate => ADP + D__Fructose 1,6__bisphosphate  (c or e or p or w)
   Genes: SAUSA300_1645

7. fructose-bisphosphate aldolase (FBA), EC 4.1.2.13
   D__Fructose 1,6__bisphosphate => Dihydroxyacetone phosphate + Glyceraldehyde 3__phosphate  (c or e or p or w)
   Genes: SAUSA300_2079 or SAUSA300_2540

8. glyceraldehyde-3-phosphate dehydrogenase (GAPD), EC 1.2.1.12, 1.2.1.59
   Glyceraldehyde 3__phosphate + Nicotinamide adenine dinucleotide + Phosphate => 3__Phospho__D__glyceroyl phosphate + Nicotinamide adenine dinucleotide __ reduced  (c or e or p or w)
   Genes: SAUSA300_0756 or SAUSA300_1633